Histidine metabolism in Homo sapiens
Subsystem of blankName (saracardoso/Metabolic_Models), a genome-scale metabolic model of Homo sapiens. It holds 15 reactions and 45 genes.

reaction | equation | compartment | EC | gene rule | PMID
MAR04658 | 5-formiminotetrahydrofolate + glutamate <=> H+ + N-formimino-L-glutamate + THF | cytosol | 2.1.2.5 | FTCD | 10773664, 13672973, 14697341, 15272307, 7050870, 9677387
Formation of homocarnosine | 4-aminobutyrate + ATP + histidine => AMP + H+ + homocarnosine + PPi | cytosol | 6.3.2.11 | CARNS1 | 448355, 487087
Hydrolysis of homocarnosine | H2O + homocarnosine => 4-aminobutyrate + histidine | cytosol | 3.4.13.18, 3.4.13.20 | CNDP2 or CNDP1 | 2334521, 4026801
MAR04428 | H+ + histidine => CO2 + histamine | cytosol | 4.1.1.22, 4.1.1.28 | DDC or HDC | 11513473, 6778871
MAR04429 | histamine + SAM => H+ + N-methylhistamine + SAH | cytosol | 2.1.1.8 | HNMT | -
MAR04430 | H2O + N-methylhistamine + O2 => H+ + H2O2 + methylimidazole-acetaldehyde + NH3 | cytosol | 1.4.3.4 | AOC1 or MAOB or AOC3 or AOC2 or MAOA | -
MAR04431 | H2O + methylimidazole-acetaldehyde + NAD+ => 2 H+ + methylimidazoleacetic acid + NADH | cytosol | 1.2.1.5 | ALDH3B1 or ALDH3A1 or ALDH3B2 or ALDH1A3 | -
MAR08783 | H2O + histamine + O2 => H+ + H2O2 + imidazole-4-acetaldehyde + NH3 | cytosol | 1.4.3.6, 1.4.3.21, 1.4.3.22 | AOC1 or AOC3 or AOC2 | -
MAR08784 | H2O + imidazole-4-acetaldehyde + NAD+ => 2 H+ + imidazole-4-acetate + NADH | cytosol | 1.2.1.3 | ALDH3A2 or ALDH2 or ALDH1B1 or ALDH9A1 or ALDH7A1 | -
MAR04437 | histidine => H+ + NH3 + urocanate | cytosol | 4.3.1.3 | HAL | 9432011 Closed in the default model.
MAR04712 | H2O + urocanate => 4-imidazolone-5-propanoate | cytosol | 4.2.1.49 | UROC1 | 14702039
MAR04660 | 4-imidazolone-5-propanoate + H2O => H+ + N-formimino-L-glutamate | cytosol | 3.5.2.7 | AMDHD1 | 13739526, 13914653
Formation of Methyl-Histidine | histidine + SAM <=> H+ + SAH + 3-Methylhistidine | cytosol | 2.1.1.- | - | 21962087
MAR05338 | acetyl-CoA + S-[2-carboxy-1-(1H-imidazol-4-yl)ethyl]-L-cysteine => CoA + H+ + N-acetyl-S-[2-carboxy-1-(1H-imidazol-4-yl)ethyl]-L-cysteine | cytosol | 2.3.1.199 | ELOVL5 or ELOVL1 or ELOVL4 or ELOVL3 or ELOVL7 or ELOVL6 or ELOVL2 | 8898873, 11669511 Closed in the default model.
MAR05339 | H2O + N-acetyl-S-[2-carboxy-1-(1H-imidazol-4-yl)ethyl]-L-cysteine => acetate + S-[2-carboxy-1-(1H-imidazol-4-yl)ethyl]-L-cysteine | cytosol | 3.5.1.- | SIRT2 or SIRT6 or ACER3 or SIRT1 or SIRT5 or OARD1 or ACY3 or MACROD1 or NAAA or SIRT3 or NTAQ1 or NTAN1 or MACROD2 or SIRT7 | 11669511, 8898873 Closed in the default model.